Glycine, serine and threonine metabolism in Actinobacillus pleuropneumoniae serotype 5b (strain L20)
Subsystem of Path2Models BMID000000141372, a genome-scale metabolic model of Actinobacillus pleuropneumoniae serotype 5b (strain L20). It holds 26 reactions and 47 genes.
The model assigns no subsystems; reactions are grouped by the KEGG pathway of their KEGG reaction, so a group may be only a fragment of its pathway. Arrows are two-way because the pipeline did not curate directions.

1. L-2,4-diaminobutyrate:2-oxoglutarate 4-aminotransferase (MNXR30981_i), EC 2.6.1.-, 2.6.1.76
   2-oxoglutarate + L-2,4-diazaniumylbutyrate <-> L-aspartate 4-semialdehyde + L-glutamate  (intracellular)
   Genes: APL_1974 or MetaCyc_GHV7_2036_MONOMER
   KEGG R06977

2. L-Aspartate-4-semialdehyde:NADP+ oxidoreductase (phosphorylating) (MNXR832_i), EC 1.2.1.11
   H(+) + 4-phosphonato-L-aspartic acid(2-) + NADPH <-> L-aspartate 4-semialdehyde + NADP(+) + phosphate  (intracellular)
   Genes: APL_0005 or MetaCyc_GHV7_5_MONOMER or MetaCyc_GHV7_1238_MONOMER
   KEGG R02291

3. L-Homoserine:NAD+ oxidoreductase (MNXR3044_i), EC 1.1.1.3
   H(+) + NADH(2-) + L-aspartate 4-semialdehyde <-> L-homoserine zwitterion + NAD(+)  (intracellular)
   Genes: APL_0250
   KEGG R01773

4. ATP:L-homoserine O-phosphotransferase (MNXR3047_i), EC 2.7.1.39
   H(+) + O-phosphonato-L-homoserine(2-) + ADP <-> ATP + L-homoserine zwitterion  (intracellular)
   Genes: APL_0249 or MetaCyc_GHV7_255_MONOMER
   KEGG R01771

5. L-homoserine:NADP+ oxidoreductase (MNXR3045_i), EC 1.1.1.3
   H(+) + L-aspartate 4-semialdehyde + NADPH <-> L-homoserine zwitterion + NADP(+)  (intracellular)
   Genes: APL_0250 or MetaCyc_GHV7_256_MONOMER
   KEGG R01775

6. D-Glycerate:NADP+ 2-oxidoreductase (MNXR3016_i), EC 1.1.1.79, 1.1.1.81, 1.1.1.92
   H(+) + 3-hydroxypyruvate + NADPH <-> D-glycerate + NADP(+)  (intracellular)
   Genes: APL_2039
   KEGG R01392

7. ATP:(R)-glycerate 3-phosphotransferase (MNXR2756_i), EC 2.7.1.31
   H(+) + 3-phospho-D-glycerate + ADP <-> D-glycerate + ATP  (intracellular)
   Genes: APL_0142 or MetaCyc_GHV7_147_MONOMER
   KEGG R01514

8. D-Glycerate:NAD+ 2-oxidoreductase (MNXR2769_i), EC 1.1.1.26, 1.1.1.29, 1.1.1.79, 1.1.1.81
   H(+) + NADH(2-) + 3-hydroxypyruvate <-> D-glycerate + NAD(+)  (intracellular)
   Genes: APL_2039 or MetaCyc_GHV7_2103_MONOMER
   KEGG R01388

9. 3-Phospho-D-glycerate:NAD+ 2-oxidoreductase (MNXR4184_i), EC 1.1.1.95
   H(+) + NADH(2-) + 3-phospho-hydroxypyruvate <-> 3-phospho-D-glycerate + NAD(+)  (intracellular)
   Genes: APL_1452 or MetaCyc_GHV7_1487_MONOMER
   KEGG R01513

10. 2-Phospho-D-glycerate 2,3-phosphomutase (MNXR4195_i), EC 5.4.2.1, 5.4.2.4
   3-phospho-D-glycerate <-> 2-phospho-D-glycerate  (intracellular)
   Genes: APL_0230 or APL_0832 or MetaCyc_GHV7_235_MONOMER or MetaCyc_GHV7_845_MONOMER
   KEGG R01518

11. dihydrolipoylprotein:NAD+ oxidoreductase (MNXR2572_i), EC 1.8.1.4
   H(+) + NADH(2-) + lipoylprotein <-> dihydrolipoylprotein + NAD(+)  (intracellular)
   Genes: APL_0771
   KEGG R03815

12. S-aminomethyldihydrolipoylprotein:(6S)-tetrahydrofolate aminomethyltransferase (ammonia-forming) (MNXR55550_i), EC 2.1.2.10
   NH4(+) + dihydrolipoylprotein + (6R)-5,10-methylenetetrahydrofolate <-> (6S)-5,6,7,8-tetrahydrofolate + S(8)-aminomethyldihydrolipoylprotein  (intracellular)
   Genes: APL_0211
   KEGG R04125

13. 5,10-Methylenetetrahydrofolate:glycine hydroxymethyltransferase (MNXR2619_i), EC 2.1.2.1
   (6R)-5,10-methylenetetrahydrofolate + H2O + glycine <-> L-serine + (6S)-5,6,7,8-tetrahydrofolate  (intracellular)
   Genes: APL_0211 or MetaCyc_GHV7_216_MONOMER
   KEGG R00945

14. O-phospho-L-serine phosphohydrolase (MNXR4486_i), EC 3.1.3.2, 3.1.3.26, 3.1.3.3, 3.1.3.8
   H2O + O-phospho-L-serine <-> L-serine + phosphate  (intracellular)
   Genes: APL_1230 or MetaCyc_GHV7_1245_MONOMER
   KEGG R00582

15. L-serine ammonia-lyase (MNXR4812_i), EC 4.2.1.13, 4.3.1.15, 4.3.1.17, 4.3.1.19
   NH4(+) + pyruvate <-> L-serine  (intracellular)
   Genes: APL_0857 or APL_1455 or MetaCyc_GHV7_870_MONOMER
   KEGG R00220

16. CDP-diacylglycerol:L-serine 3-phosphatidyltransferase (MNXR58187_i), EC 2.7.8.8
   H(+) + CMP + 3-sn-phosphatidyl-L-serine <-> a CDP-diacylglycerol + L-serine  (intracellular)
   Genes: APL_0043 or MetaCyc_GHV7_43_MONOMER
   KEGG R01800

17. L-serine hydro-lyase [adding 1-C-(indol-3-yl)glycerol 3-phosphate; L-tryptophan and glyceraldehyde-3-phosphate-forming] (MNXR5139_i), EC 4.2.1.20
   H2O + D-glyceraldehyde 3-phosphate + L-tryptophan zwitterion <-> L-serine + (1S,2R)-1-C-(indol-3-yl)glycerol 3-phosphate(2-)  (intracellular)
   Genes: APL_0469 or APL_0470 or MetaCyc_GHV7_479_MONOMER or MetaCyc_GHV7_480_MONOMER
   KEGG R02722

18. L-Serine:glyoxylate aminotransferase (MNXR5465_i), EC 2.6.1.45
   L-serine + glyoxylate <-> glycine + 3-hydroxypyruvate  (intracellular)
   Genes: APL_0211
   KEGG R00588

19. L-threonine:NAD+ oxidoreductase (MNXR5057_i), EC 1.1.1.103
   2 H(+) + NADH(2-) + L-2-amino-3-oxobutanoate <-> L-threonine zwitterion + NAD(+)  (intracellular)
   Genes: MetaCyc_GHV7_2021_MONOMER
   KEGG R01465

20. L-threonine ammonia-lyase (2-oxobutanoate-forming) (MNXR5058_i), EC 4.3.1.19
   NH4(+) + 2-oxobutanoate <-> L-threonine zwitterion  (intracellular)
   Genes: APL_1455 or MetaCyc_GHV7_1490_MONOMER
   KEGG R00996

21. O-phospho-L-homoserine phosphate-lyase (adding water;L-threonine-forming) (MNXR5064_i), EC 4.2.3.1, 4.2.99.2
   O-phosphonato-L-homoserine(2-) + H2O <-> L-threonine zwitterion + phosphate  (intracellular)
   Genes: APL_0269 or APL_1499 or MetaCyc_GHV7_279_MONOMER or MetaCyc_GHV7_1535_MONOMER
   KEGG R01466

22. 3-Phosphoserine:2-oxoglutarate aminotransferase (MNXR32268_i), EC 2.6.1.52
   2-oxoglutarate + O-phospho-L-serine <-> 3-phospho-hydroxypyruvate + L-glutamate  (intracellular)
   Genes: APL_0702 or MetaCyc_GHV7_711_MONOMER
   KEGG R04173

23. ATP:L-aspartate 4-phosphotransferase (MNXR861_i), EC 2.7.2.4
   ATP + L-aspartate(1-) <-> 4-phosphonato-L-aspartic acid(2-) + ADP  (intracellular)
   Genes: APL_0250 or APL_0710 or MetaCyc_GHV7_719_MONOMER
   KEGG R00480

24. L-2,4-diaminobutanoate carboxy-lyase (MNXR8729_i), EC 4.1.1.86
   H(+) + L-2,4-diazaniumylbutyrate <-> CO(2) + propane-1,3-diamine  (intracellular)
   Genes: APL_1975 or MetaCyc_GHV7_2037_MONOMER
   KEGG R07650

25. Trimethylaminoacetate:L-homosysteine S-methyltransferase (MNXR949_i), EC 2.1.1.5
   homocysteine zwitterion + betaine <-> N,N-dimethylglycine zwitterion + L-methionine zwitterion  (intracellular)
   Genes: APL_0853 or APL_1155
   KEGG R02821

26. aminoacetone:oxygen oxidoreductase(deaminating) (MNXR314_i), EC 1.4.3.21, 1.4.3.4
   NH4(+) + hydrogen peroxide + methylglyoxal <-> ammonioacetone + H2O + dioxygen  (intracellular)
   KEGG R02529